Membrane Lipid Metabolism in an organism or community that the file does not name
Subsystem of AA5 (Toepfer-Lab/C7-maize-syncom), a genome-scale metabolic model of an organism or community that the file does not name. It holds 41 reactions and 12 genes.
The model file names no subsystems; reactions are grouped by the subsystem or pathway that their identifiers have in BiGG, VMH, KEGG or MetaCyc, so a group may be only a fragment of its pathway.

- 3-Oxooctadecanoyl-CoA + CoA <-> Acetyl-CoA + Palmitoyl-CoA (n-C16:0CoA) in the cytosol. Acetyl-CoA acyltransferase (hexadecanoyl-CoA), (r), encoded by WP_079241463.1.
- 2 Acetyl-CoA <-> Acetoacetyl-CoA + CoA in the cytosol. Acetyl-CoA C-acetyltransferase (EC 2.3.1.9), encoded by WP_079240352.1 or WP_079241463.1 or WP_079241526.1 or WP_079241852.1.
- Acetoacetyl-CoA + H+ + NADH <-> (S)-3-Hydroxybutanoyl-CoA + NAD+ in the cytosol. 3-hydroxyacyl-CoA dehydrogenase (acetoacetyl-CoA) (EC 1.1.1.35), encoded by WP_185117028.1.
- (S)-3-Hydroxybutanoyl-CoA <-> Crotonoyl-CoA + H2O in the cytosol. 3-hydroxyacyl-CoA dehydratase (3-hydroxybutanoyl-CoA) (EC 4.2.1.150, 4.2.1.17, 4.2.1.55), encoded by WP_079240728.1.
- Crotonoyl-CoA + FADH2 -> Butanoyl-CoA + FAD in the cytosol. Acyl-CoA dehydrogenase (butanoyl-CoA), encoded by WP_034695304.1.
- Acetyl-CoA + Butanoyl-CoA <-> 3-Oxohexanoyl-CoA + CoA in the cytosol. Acetyl-CoA C-acyltransferase (butanoyl-CoA) (r) (EC 2.3.1.16, 2.3.1.9), encoded by WP_079241463.1 or WP_079241526.1.
- 3-Oxohexanoyl-CoA + H+ + NADH <-> (S)-3-Hydroxyhexanoyl-CoA + NAD+ in the cytosol. 3-hydroxyacyl-CoA dehydrogenase (3-oxohexanoyl-CoA) (EC 1.1.1.211, 1.1.1.35), encoded by WP_079241528.1 or WP_185117028.1.
- (S)-3-Hydroxyhexanoyl-CoA <-> H2O + Trans-Hex-2-enoyl-CoA in the cytosol. 3-hydroxyacyl-CoA dehydratase (3-hydroxyhexanoyl-CoA) (EC 4.2.1.17, 4.2.1.74), encoded by WP_079240728.1.
- FAD + Hexanoyl-CoA (n-C6:0CoA) <-> FADH2 + Trans-Hex-2-enoyl-CoA in the cytosol. Acyl-CoA dehydrogenase (hexanoyl-CoA) (EC 1.3.99.3), encoded by WP_034695304.1.
- Butanoyl-CoA + FAD -> Crotonoyl-CoA + FADH2 in the cytosol. Acyl-CoA dehydrogenase (butanoyl-CoA) (EC 1.3.3.6, 1.3.8.1, 1.3.8.7, 1.3.99.-, 1.3.99.3), encoded by WP_034695304.1.
- (S)-3-Hydroxybutanoyl-CoA + NAD+ -> Acetoacetyl-CoA + H+ + NADH in the cytosol. 3-hydroxyacyl-CoA dehydrogenase (acetoacetyl-CoA) (EC 1.1.1.35), encoded by WP_185117028.1.
- Acetyl-CoA + Hexanoyl-CoA (n-C6:0CoA) <-> 3-Oxooctanoyl-CoA + CoA in the cytosol. Acetyl-CoA C-acyltransferase (hexanoyl-CoA) (r) (EC 2.3.1.9), encoded by WP_079241463.1 or WP_079241526.1.
- 3-Oxooctanoyl-CoA + H+ + NADH <-> (S)-3-Hydroxyoctanoyl-CoA + NAD+ in the cytosol. 3-hydroxyacyl-CoA dehydrogenase (3-oxooctanoyl-CoA) (EC 1.1.1.211, 1.1.1.35), encoded by WP_079241528.1 or WP_185117028.1.
- (S)-3-Hydroxyoctanoyl-CoA <-> H2O + Trans-Oct-2-enoyl-CoA in the cytosol. 3-hydroxyacyl-CoA dehydratase (3-hydroxyoctanoyl-CoA) (EC 4.2.1.17, 4.2.1.74), encoded by WP_079240728.1.
- FAD + Octanoyl-CoA (n-C8:0CoA) <-> FADH2 + Trans-Oct-2-enoyl-CoA in the cytosol. Acyl-CoA dehydrogenase (octanoyl-CoA) (EC 1.3.3.6, 1.3.8.7, 1.3.8.8, 1.3.99.-, 1.3.99.3), encoded by WP_034695304.1.
- Acetyl-CoA + Octanoyl-CoA (n-C8:0CoA) <-> 3-Oxodecanoyl-CoA + CoA in the cytosol. Acetyl-CoA C-acyltransferase (octanoyl-CoA) (r) (EC 2.3.1.16, 2.3.1.9), encoded by WP_079241463.1 or WP_079241526.1.
- 3-Oxodecanoyl-CoA + H+ + NADH <-> (S)-3-Hydroxydecanoyl-CoA + NAD+ in the cytosol. 3-hydroxyacyl-CoA dehydrogenase (3-oxodecanoyl-CoA) (EC 1.1.1.211, 1.1.1.35), encoded by WP_079241528.1 or WP_185117028.1.
- (S)-3-Hydroxydecanoyl-CoA <-> Trans-Dec-2-enoyl-CoA + H2O in the cytosol. 3-hydroxyacyl-CoA dehydratase (3-hydroxydecanoyl-CoA) (EC 4.2.1.17, 4.2.1.74), encoded by WP_079240728.1.
- Decanoyl-CoA (n-C10:0CoA) + FAD <-> Trans-Dec-2-enoyl-CoA + FADH2 in the cytosol. Acyl-CoA dehydrogenase (decanoyl-CoA) (EC 1.3.99.3), encoded by WP_034695304.1.
- Acetyl-CoA + Decanoyl-CoA (n-C10:0CoA) <-> 3-Oxododecanoyl-CoA + CoA in the cytosol. Acetyl-CoA C-acyltransferase (decanoyl-CoA) (r) (EC 2.3.1.9), encoded by WP_079241463.1 or WP_079241526.1.
- 3-Oxododecanoyl-CoA + H+ + NADH <-> (S)-3-Hydroxydodecanoyl-CoA + NAD+ in the cytosol. 3-hydroxyacyl-CoA dehydrogenase (3-oxododecanoyl-CoA) (EC 1.1.1.211, 1.1.1.35), encoded by WP_079241528.1 or WP_185117028.1.
- (S)-3-Hydroxydodecanoyl-CoA <-> Trans-Dodec-2-enoyl-CoA + H2O in the cytosol. 3-hydroxyacyl-CoA dehydratase (3-hydroxydodecanoyl-CoA) (EC 4.2.1.17, 4.2.1.74), encoded by WP_079240728.1.
- Dodecanoyl-CoA (n-C12:0CoA) + FAD <-> Trans-Dodec-2-enoyl-CoA + FADH2 in the cytosol. Acyl-CoA dehydrogenase (dodecanoyl-CoA) (EC 1.3.3.6, 1.3.8.7, 1.3.8.8, 1.3.99.-, 1.3.99.3), encoded by WP_034695304.1.
- Acetyl-CoA + Dodecanoyl-CoA (n-C12:0CoA) <-> 3-Oxotetradecanoyl-CoA + CoA in the cytosol. Acetyl-CoA C-acyltransferase (dodecanoyl-CoA) (r) (EC 2.3.1.16, 2.3.1.9), encoded by WP_079241463.1.
- 3-Oxotetradecanoyl-CoA + H+ + NADH <-> (S)-3-Hydroxytetradecanoyl-CoA + NAD+ in the cytosol. 3-hydroxyacyl-CoA dehydrogenase (3-oxotetradecanoyl-CoA) (EC 1.1.1.211, 1.1.1.35), encoded by WP_079241528.1 or WP_185117028.1.
- (S)-3-Hydroxytetradecanoyl-CoA <-> H2O + Trans-Tetradec-2-enoyl-CoA in the cytosol. 3-hydroxyacyl-CoA dehydratase (3-hydroxytetradecanoyl-CoA) (EC 4.2.1.17, 4.2.1.74), encoded by WP_079240728.1.
- FAD + Tetradecanoyl-CoA (n-C14:0CoA) <-> FADH2 + Trans-Tetradec-2-enoyl-CoA in the cytosol. Acyl-CoA dehydrogenase (tetradecanoyl-CoA) (EC 1.3.3.6, 1.3.8.7, 1.3.8.8, 1.3.8.9, 1.3.99.-, 1.3.99.3), encoded by WP_034695304.1.
- Tetradecenoyl-CoA (n-C14:1CoA) <-> Trans-Tetradec-2-enoyl-CoA in the cytosol. 3-cis-2-trans-enoyl-CoA isomerase (EC 5.3.3.8), encoded by WP_079240728.1.
- Acetyl-CoA + Tetradecanoyl-CoA (n-C14:0CoA) <-> 3-Oxohexadecanoyl-CoA + CoA in the cytosol. Acetyl-CoA C-acyltransferase (tetradecanoyl-CoA) (r) (EC 2.3.1.155, 2.3.1.16, 2.3.1.9), encoded by WP_079241463.1 or WP_079241526.1.
- 3-Oxohexadecanoyl-CoA + H+ + NADH <-> (S)-3-Hydroxyhexadecanoyl-CoA + NAD+ in the cytosol. 3-hydroxyacyl-CoA dehydrogenase (3-oxohexadecanoyl-CoA) (EC 1.1.1.211, 1.1.1.35), encoded by WP_079241528.1 or WP_185117028.1.
- (S)-3-Hydroxyhexadecanoyl-CoA <-> H2O + Trans-Hexadec-2-enoyl-CoA in the cytosol. 3-hydroxyacyl-CoA dehydratase (3-hydroxyhexadecanoyl-CoA) (EC 4.2.1.17, 4.2.1.74), encoded by WP_079240728.1.
- FAD + Palmitoyl-CoA (n-C16:0CoA) <-> FADH2 + Trans-Hexadec-2-enoyl-CoA in the cytosol. Acyl-CoA dehydrogenase (hexadecanoyl-CoA) (EC 1.3.3.6, 1.3.8.7, 1.3.8.8, 1.3.8.9, 1.3.99.-, 1.3.99.3), encoded by WP_034695304.1.
- Hexadecenoyl-CoA (n-C16:1CoA) <-> Trans-Hexadec-2-enoyl-CoA in the cytosol. 3-cis-2-trans-enoyl-CoA isomerase (EC 5.3.3.8), encoded by WP_079240728.1.
- Acetyl-CoA + ATP + Bicarbonate -> ADP + H+ + Malonyl CoA + Phosphate in the cytosol. Acetyl-CoA carboxylase (EC 6.4.1.2), encoded by WP_034692971.1 or WP_047426596.1 or (WP_034692971.1 and WP_047426596.1) or (WP_034692971.1 and WP_047435651.1) or (WP_034692974.1 and WP_047435651.1) or (WP_047426596.1 and WP_047435651.1) or (WP_034692971.1 and WP_034692974.1 and WP_047435651.1) or (WP_034692971.1 and WP_047426596.1 and WP_047435651.1) or (WP_034692974.1 and WP_047426596.1 and WP_047435651.1) or (WP_034692971.1 and WP_034692974.1 and WP_047426596.1 and WP_047435651.1).
- Acetyl-CoA + Propanoyl-CoA <-> 3-Ocopentanoyl-CoA + CoA in the cytosol. Acetyl-CoA C-acyltransferase (3-oxovaleryl-CoA), encoded by WP_079241463.1.
- 3-Ocopentanoyl-CoA + H+ + NADH <-> 3-Hydroxypentoyl-CoA + NAD+ in the cytosol. 3-hydroxyacyl-CoA dehydrogenase (3-hydroxyacyl-CoA dehydrogenase (3-oxovaleryl-CoA)), encoded by WP_185117028.1.
- 3-Hydroxypentoyl-CoA <-> H2O + Pent-2-enoyl-CoA in the cytosol. 3-hydroxyacyl-CoA dehydratase (3-hydroxypentanoyl-CoA), encoded by WP_079240728.1.
- FAD + Stearoyl-CoA (n-C18:0CoA) <-> FADH2 + Trans-Octadec-2-enoyl-CoA in the cytosol. Acyl-CoA dehydrogenase (octadecanoyl-CoA), encoded by WP_034695304.1.
- Octadecenoyl-CoA (n-C18:1CoA) <-> Trans-Octadec-2-enoyl-CoA in the cytosol. 3-cis-2-trans-enoyl-CoA isomerase (EC 5.3.3.8), encoded by WP_079240728.1.
- (S)-3-Hydroxyoctadecanoyl-CoA <-> H2O + Trans-Octadec-2-enoyl-CoA in the cytosol. 3-hydroxyacyl-CoA dehydratase (3-hydroxyoctadecanoyl-CoA) (EC 4.2.1.134, 4.2.1.17), encoded by WP_079240728.1.
- 3-Oxooctadecanoyl-CoA + H+ + NADH <-> (S)-3-Hydroxyoctadecanoyl-CoA + NAD+ in the cytosol. 3-hydroxyacyl-CoA dehydrogenase (3-oxooctadecanoyl-CoA), peroxisomal (EC 1.1.1.35), encoded by WP_185117028.1.

Genes: WP_079240352.1, WP_079241463.1, WP_079241526.1, WP_079241852.1, WP_034692971.1, WP_047426596.1, WP_047435651.1, WP_034692974.1, WP_034695304.1, WP_079240728.1, WP_185117028.1, WP_079241528.1